# ABC transporters - Escherichia coli K-12 BW2952
KEGG pathway ebw02010
Organism: Escherichia coli K-12 BW2952 (Prokaryotes > Bacteria > Enterobacteria > Escherichia)
Derived from the reference map by orthology, which does not show that the pathway is active here.
Class: Environmental Information Processing > Membrane transport

The ATP-binding cassette (ABC) transporters form one of the largest known protein families, and are widespread in bacteria, archaea, and eukaryotes. They couple ATP hydrolysis to active transport of a wide variety of substrates such as ions, sugars, lipids, sterols, peptides, proteins, and drugs. The structure of a prokaryotic ABC transporter usually consists of three components; typically two integral membrane proteins each having six transmembrane segments, two peripheral proteins that bind and hydrolyze ATP, and a periplasmic (or lipoprotein) substrate-binding protein. Many of the genes for the three components form operons as in fact observed in many bacterial and archaeal genomes. On the other hand, in a typical eukaryotic ABC transporter, the membrane spanning protein and the ATP-binding protein are fused, forming a multi-domain protein with the membrane-spanning domain (MSD) and the nucleotide-binding domain (NBD).

Interactions and regulation (reference wiring, genes placed by orthology)
  Key: -> activation, -| inhibition, => induced expression, =| repressed expression, --- binding, -+- dissociation, ..> indirect effect, -/- lost interaction, ... state change.
  Sulfate/Thiosulfate is linked to the complex of cysA + cysW + cysU + cysP (relation type not given)
  Orthophosphate is linked to the complex of pstB + pstA + pstC + pstS (relation type not given)
  L-Lysine/L-Arginine/L-Ornithine is linked to the complex of argT + hisQ + hisM + hisP (relation type not given)
  L-Glutamine is linked to the complex of glnQ + glnP + glnH (relation type not given)
  Orthophosphoric monoester is linked to the complex of phnC + phnD (relation type not given)
  L-Histidine is linked to the complex of hisP + hisQ + hisM + hisJ (relation type not given)
  Taurine is linked to the complex of tauB + tauC + tauA (relation type not given)
  Alkanesulfonate is linked to the complex of ssuB + ssuC + ssuA (relation type not given)
  L-Arginine is linked to the complex of artP + artQ + artM + artI + artJ (relation type not given)
  L-Glutamate/L-Aspartate is linked to the complex of gltL + gltJ + gltK + gltI (relation type not given)
  Spermidine/Putrescine is linked to the complex of potA + potB + potC + potD (relation type not given)
  Thiamine is linked to the complex of thiQ + thiP + tbpA (relation type not given)
  Molybdate is linked to the complex of modF + modC + modB + modA (relation type not given)
  L-Cystine is linked to the complex of yecC + yecS + fliY (relation type not given)
  L-Amino acid is linked to the complex of yhdZ + yhdY + yhdX (relation type not given)
  Lipoprotein is linked to the complex of lolD + lolC/lolE (relation type not given)
  Putrescine is linked to the complex of potI + potG + potF + potH (relation type not given)
  Lipopolysaccharide is linked to the complex of lptB + yjgQ + yjgP (relation type not given)
  Heme is linked to the complex of ccmA + ccmB + ccmC (relation type not given)
  Maltose/Maltodextrin is linked to the complex of malK + malG + malF + malE (relation type not given)
  Betaine/Choline/L-Proline is linked to the complex of proV + proW + proX (relation type not given)
  Betaine/Choline/L-Proline is linked to the complex of yehX + yehW/yehY + osmF (relation type not given)
  Galactose oligosaccharide/Cyclomaltodextrin/Maltodextrin is linked to malK (relation type not given)
  L-Valine/L-Leucine/L-Isoleucine is linked to the complex of livF + livG + livM + livH + livK/livJ (relation type not given)
  Mannitol/D-Sorbitol is linked to malK (relation type not given)
  D-Methionine is linked to the complex of metN + metI + metQ/nlpA (relation type not given)
  Oligopeptide is linked to the complex of oppF + oppD + oppC + mppA/oppA (relation type not given)
  Dipeptide/Heme/5-Aminolevulinate is linked to the complex of dppF + dppD + dppC + dppB + dppA (relation type not given)
  alpha,alpha-Trehalose/Maltose is linked to malK (relation type not given)
  Glutathione is linked to the complex of gsiA + gsiD + gsiC + gsiB (relation type not given)
  Nickel(2+) is linked to the complex of nikE + nikD + nikC + nikB + nikA (relation type not given)
  Fe(III)dicitrate is linked to the complex of fecB + fecC + fecE + fecD (relation type not given)
  Phospholipid is linked to the complex of yrbF + yrbE + yrbC + yrbD + yrbB (relation type not given)
  Vitamin B12 is linked to the complex of btuD + btuC + btuF (relation type not given)
  Coelichelin/Fe-enterobactin is linked to the complex of fepB + fepD + fepC + fepG (relation type not given)
  Fe(III)hydroxamate is linked to the complex of fhuD + fhuB + fhuC (relation type not given)
  Zinc cation is linked to the complex of znuC + znuB + znuA (relation type not given)
  L-Arabinose is linked to the complex of araG + araH + araF (relation type not given)
  Methyl beta-D-galactoside is linked to the complex of mglA + mglC + mglB (relation type not given)
  D-Xylose is linked to the complex of xylG + xylH + xylF (relation type not given)
  AI-2/D-Ribose/D-Xylose is linked to the complex of rbsA + rbsC + rbsB (relation type not given)
  D-Galactofuranose is linked to the complex of ytfQ + ytfR + ytfT/yjfF (relation type not given)
  D-Allose is linked to the complex of alsA + alsC + alsB (relation type not given)
  AI-2 is linked to the complex of lsrA + lsrD + lsrC + lsrB (relation type not given)
  sn-Glycerol 3-phosphate is linked to the complex of ugpC + ugpE + ugpA + ugpB (relation type not given)

Genes
  cysP (BWG_2187): thiosulfate transporter subunit [K02048]
  sbp (BWG_3586): sulfate transporter subunit [K23163]
  cysU (BWG_2186): sulfate/thiosulfate transporter subunit [K02046]
  cysW (BWG_2185): sulfate/thiosulfate transporter subunit [K02047]
  cysA (BWG_2184): sulfate/thiosulfate transporter subunit [K02045; EC 7.3.2.3]
  tauA (BWG_0252): taurine transporter subunit [K15551]
  tauC (BWG_0254): taurine transporter subunit [K15552]
  tauB (BWG_0253): taurine transporter subunit [K10831; EC 7.6.2.7]
  ssuA (BWG_0788): alkanesulfonate transporter subunit [K15553]
  ssuC (BWG_0786): alkanesulfonate transporter subunit [K15554]
  ssuB (BWG_0785): alkanesulfonate transporter subunit [K15555; EC 7.6.2.14]
  modA (BWG_0615): molybdate transporter subunit [K02020]
  modB (BWG_0616): molybdate transporter subunit [K02018]
  modC (BWG_0617): molybdate transporter subunit [K02017; EC 7.3.2.5]
  modF (BWG_0612): fused molybdate transporter subunits of ABC superfamily: ATP-binding components [K05776]
  tbpA (BWG_0064): thiamin transporter subunit [K02064]
  thiP (BWG_0063): fused thiamin transporter subunits of ABC superfamily: membrane components [K02063]
  thiQ (BWG_0062): thiamin transporter subunit [K02062; EC 7.6.2.15]
  potD (BWG_0971): polyamine transporter subunit [K11069]
  potC (BWG_0972): polyamine transporter subunit [K11070]
  potB (BWG_0973): polyamine transporter subunit [K11071]
  potA (BWG_0974): polyamine transporter subunit [K11072; EC 7.6.2.11]
  potF (BWG_0707): putrescine transporter subunit: periplasmic-binding component of ABC superfamily [K11073]
  potI (BWG_0710): putrescine transporter subunit: membrane component of ABC superfamily [K11074]
  potH (BWG_0709): putrescine transporter subunit: membrane component of ABC superfamily [K11075]
  potG (BWG_0708): putrescine transporter subunit: ATP-binding component of ABC superfamily [K11076; EC 7.6.2.16]
  proX (BWG_2422): glycine betaine transporter subunit [K02002]
  proW (BWG_2421): glycine betaine transporter subunit [K02001]
  proV (BWG_2420): glycine betaine transporter subunit [K02000; EC 7.6.2.9]
  osmF (BWG_1915): predicted transporter subunit: periplasmic-binding component of ABC superfamily [K05845]
  yehW (BWG_1912): predicted transporter subunit: membrane component of ABC superfamily [K05846]
  yehY (BWG_1914): predicted transporter subunit: membrane component of ABC superfamily [K05846]
  yehX (BWG_1913): predicted transporter subunit: ATP-binding component of ABC superfamily [K05847; EC 7.6.2.9]
  malE (BWG_3748): maltose transporter subunit [K10108]
  malF (BWG_3747): maltose transporter subunit [K10109]
  malG (BWG_4271): maltose transporter subunit [K10110]
  malK (BWG_3749): fused maltose transport subunit, ATP-binding component of ABC superfamily/regulatory protein [K10111; EC 7.5.2.-]
  yphF (BWG_2312): predicted sugar transporter subunit: periplasmic-binding component of ABC superfamily [K23545]
  yphD (BWG_2310): predicted sugar transporter subunit: membrane component of ABC superfamily [K23546]
  yphE (BWG_2311): fused predicted sugar transporter subunits of ABC superfamily: ATP-binding components [K23547]
  yrbC (BWG_2894): predicted ABC-type organic solvent transporter [K07323]
  yrbD (BWG_2895): predicted ABC-type organic solvent transporter [K02067]
  yrbE (BWG_2896): predicted toluene transporter subunit: membrane component of ABC superfamily [K02066]
  yrbB (BWG_2893): predicted protein [K07122]
  yrbF (BWG_2897): predicted toluene transporter subunit: ATP-binding component of ABC superfamily [K02065]
  rbsB (BWG_3442): D-ribose transporter subunit [K10439]
  rbsC (BWG_3441): D-ribose transporter subunit [K10440]
  rbsA (BWG_3440): fused D-ribose transporter subunits of ABC superfamily: ATP-binding components [K10441; EC 7.5.2.7]
  rbsD (BWG_3439): predicted cytoplasmic sugar-binding protein [K06726; EC 5.4.99.62]
  araF (BWG_1713): L-arabinose transporter subunit [K10537]
  araH (BWG_1711): fused L-arabinose transporter subunits of ABC superfamily: membrane components [K10538]
  araG (BWG_1712): fused L-arabinose transporter subunits of ABC superfamily: ATP-binding components [K10539; EC 7.5.2.12]
  ytfQ (BWG_3937): predicted sugar transporter subunit: periplasmic-binding component of ABC superfamily [K23508]
  ytfT (BWG_3939): predicted sugar transporter subunit: membrane component of ABC superfamily [K23509]
  yjfF (BWG_3940): predicted sugar transporter subunit: membrane component of ABC superfamily [K23509]
  ytfR (BWG_3938): predicted sugar transporter subunit: ATP-binding component of ABC superfamily [K10820; EC 7.5.2.9]
  mglB (BWG_1932): methyl-galactoside transporter subunit [K10540]
  mglC (BWG_1930): methyl-galactoside transporter subunit [K10541]
  mglA (BWG_1931): fused methyl-galactoside transporter subunits of ABC superfamily: ATP-binding components [K10542; EC 7.5.2.11]
  xylF (BWG_3256): D-xylose transporter subunit [K10543]
  xylH (BWG_3258): D-xylose transporter subunit [K10544]
  xylG (BWG_3257): fused D-xylose transporter subunits of ABC superfamily: ATP-binding components [K10545; EC 7.5.2.10]
  alsB (BWG_3803): D-allose transporter subunit [K10549]
  alsC (BWG_3801): D-allose transporter subunit [K10550]
  alsA (BWG_3802): fused D-allose transporter subunits of ABC superfamily: ATP-binding components [K10551; EC 7.5.2.8]
  ugpB (BWG_3144): glycerol-3-phosphate transporter subunit [K05813]
  ugpA (BWG_3143): glycerol-3-phosphate transporter subunit [K05814]
  ugpE (BWG_3142): glycerol-3-phosphate transporter subunit [K05815]
  ugpC (BWG_3141): glycerol-3-phosphate transporter subunit [K05816; EC 7.6.2.10]
  pstS (BWG_3419): phosphate transporter subunit [K02040]
  pstC (BWG_3418): phosphate transporter subunit [K02037]
  pstA (BWG_3417): phosphate transporter subunit [K02038]
  pstB (BWG_3416): phosphate transporter subunit [K02036; EC 7.3.2.1]
  phnD (BWG_3818): phosphonate/organophosphate ester transporter subunit [K02044]
  phnC (BWG_3819): phosphonate/organophosphate ester transporter subunit [K02041; EC 7.3.2.2]
  argT (BWG_2084): lysine/arginine/ornithine transporter subunit [K10013]
  hisM (BWG_2081): histidine/lysine/arginine/ornithine transporter subunit [K10015]
  hisQ (BWG_2082): histidine/lysine/arginine/ornithine transporter subunit [K10016]
  hisP (BWG_2080): histidine/lysine/arginine/ornithine transporter subunit [K10017; EC 7.4.2.1]
  hisJ (BWG_2083): histidine/lysine/arginine/ornithine transporter subunit [K10014]
  glnH (BWG_0664): glutamine transporter subunit [K10036]
  glnP (BWG_0663): glutamine transporter subunit [K10037]
  glnQ (BWG_0662): glutamine transporter subunit [K10038; EC 7.4.2.1]
  artJ (BWG_0713): arginine transporter subunit [K09996]
  artI (BWG_0716): arginine transporter subunit [K09997]
  artM (BWG_0714): arginine transporter subunit [K09998]
  artQ (BWG_0715): arginine transporter subunit [K09999]
  artP (BWG_0717): arginine transporter subunit [K10000; EC 7.4.2.1]
  gltI (BWG_0526): glutamate and aspartate transporter subunit [K10001]
  gltK (BWG_0524): glutamate and aspartate transporter subunit [K10002]
  gltJ (BWG_0525): glutamate and aspartate transporter subunit [K10003]
  gltL (BWG_0523): glutamate and aspartate transporter subunit [K10004; EC 7.4.2.1]
  yhdX (BWG_2967): predicted amino-acid transporter subunit [K09970]
  yhdY (BWG_2968): predicted amino-acid transporter subunit [K09971]
  yhdZ (BWG_2969): predicted amino-acid transporter subunit [K09972; EC 7.4.2.1]
  fliY (BWG_1729): cystine transporter subunit [K02424]
  yecS (BWG_1727): predicted transporter subunit: membrane component of ABC superfamily [K10009]
  yecC (BWG_1726): predicted transporter subunit: ATP-binding component of ABC superfamily [K10010; EC 7.4.2.1]
  livK (BWG_3149): leucine transporter subunit [K01999]
  livJ (BWG_3151): leucine/isoleucine/valine transporter subunit [K01999]
  livH (BWG_3148): leucine/isoleucine/valine transporter subunit [K01997]
  livM (BWG_3147): leucine/isoleucine/valine transporter subunit [K01998]
  livG (BWG_3146): leucine/isoleucine/valine transporter subunit [K01995]
  livF (BWG_3145): leucine/isoleucine/valine transporter subunit [K01996]
  metQ (BWG_0190): DL-methionine transporter subunit [K02073]
  nlpA (BWG_3351): cytoplasmic membrane lipoprotein-28 [K02073]
  metI (BWG_0191): DL-methionine transporter subunit [K02072]
  metN (BWG_0192): DL-methionine transporter subunit [K02071]
  mppA (BWG_1160): murein tripeptide (L-ala-gamma-D-glutamyl-meso-DAP) transporter subunit [K15580]
  oppA (BWG_1068): oligopeptide transporter subunit [K15580]
  oppC (BWG_1073): oligopeptide transporter subunit [K15582]
  oppD (BWG_1074): oligopeptide transporter subunit [K15583]
  oppF (BWG_1075): oligopeptide transporter subunit [K10823]
  dppA (BWG_3233): dipeptide transporter [K12368]
  dppB (BWG_3232): dipeptide transporter [K12369]
  dppC (BWG_3231): dipeptide transporter [K12370]
  dppD (BWG_3230): dipeptide transporter [K12371]
  dppF (BWG_3229): dipeptide transporter [K12372]
  sapA (BWG_1126): predicted antimicrobial peptide transporter subunit [K19226]
  sapB (BWG_1125): predicted antimicrobial peptide transporter subunit [K19227]
  sapC (BWG_1124): predicted antimicrobial peptide transporter subunit [K19228]
  sapD (BWG_1123): predicted antimicrobial peptide transporter subunit [K19229]
  sapF (BWG_1122): predicted antimicrobial peptide transporter subunit [K19230]
  nikA (BWG_3167): nickel transporter subunit [K15584]
  nikB (BWG_3168): nickel transporter subunit [K15585]
  nikC (BWG_3169): nickel transporter subunit [K15586]
  nikD (BWG_3170): nickel transporter subunit [K15587; EC 7.2.2.11]
  nikE (BWG_3171): nickel transporter subunit [K10824; EC 7.2.2.11]
  gsiB (BWG_0683): predicted peptide transporter subunit: periplasmic-binding component of ABC superfamily [K13889]
  gsiC (BWG_0684): predicted peptide transporter subunit: membrane component of ABC superfamily [K13890]
  gsiD (BWG_0685): predicted peptide transporter subunit: membrane component of ABC superfamily [K13891]
  gsiA (BWG_0682): fused predicted peptide transport subunits of ABC superfamily: ATP-binding components [K13892]
  yejA (BWG_1953): predicted oligopeptide transporter subunit [K13893]
  yejB (BWG_1954): predicted oligopeptide transporter subunit [K13894]
  yejE (BWG_1955): predicted oligopeptide transporter subunit [K13895]
  yejF (BWG_1956): fused predicted oligopeptide transporter subunits of ABC superfamilly: ATP-binding components [K13896]
  fecB (BWG_3987): KpLE2 phage-like element; iron-dicitrate transporter subunit [K23181]
  fecD (BWG_3985): KpLE2 phage-like element; iron-dicitrate transporter subunit [K23182]
  fecC (BWG_3986): KpLE2 phage-like element; iron-dicitrate transporter subunit [K23183]
  fecE (BWG_3984): KpLE2 phage-like element; iron-dicitrate transporter subunit [K23184; EC 7.2.2.18]
  fepB (BWG_0465): iron-enterobactin transporter subunit [K23185]
  fepD (BWG_0463): iron-enterobactin transporter subunit [K23186]
  fepG (BWG_0462): iron-enterobactin transporter subunit [K23187]
  fepC (BWG_0461): iron-enterobactin transporter subunit [K23188; EC 7.2.2.17, 7.2.2.-]
  fhuD (BWG_0145): iron-hydroxamate transporter subunit [K23227]
  fhuB (BWG_0146): fused iron-hydroxamate transporter subunits of ABC superfamily: membrane components [K23228]
  fhuC (BWG_0144): iron-hydroxamate transporter subunit [K10829; EC 7.2.2.16]
  btuF (BWG_0151): vitamin B12 transporter subunit: periplasmic-binding component of ABC superfamily [K06858]
  btuC (BWG_1525): vitamin B12 transporter subunit: membrane component of ABC superfamily [K06073]
  btuD (BWG_1523): vitamin B12 transporter subunit : ATP-binding component of ABC superfamily [K06074; EC 7.6.2.8]
  znuA (BWG_1671): zinc transporter subunit: periplasmic-binding component of ABC superfamily [K09815]
  znuB (BWG_1673): zinc transporter subunit: membrane component of ABC superfamily [K09816]
  znuC (BWG_1672): zinc transporter subunit: ATP-binding component of ABC superfamily [K09817; EC 7.2.2.20]
  lsrB (BWG_1335): AI2 transporter [K10555]
  lsrC (BWG_1333): AI2 transporter [K10556]
  lsrD (BWG_1334): AI2 transporter [K10557]
  lsrA (BWG_1332): fused AI2 transporter subunits of ABC superfamily: ATP-binding components [K10558]
  lolC (BWG_0964): outer membrane-specific lipoprotein transporter subunit [K09808]
  lolE (BWG_0966): outer membrane-specific lipoprotein transporter subunit [K09808]
  lolD (BWG_0965): outer membrane-specific lipoprotein transporter subunit [K09810; EC 7.6.2.-]
  ccmD (BWG_1971): cytochrome c biogenesis protein [K02196]
  ccmC (BWG_1972): heme exporter subunit [K02195]
  ccmB (BWG_1973): heme exporter subunit [K02194]
  ccmA (BWG_1974): heme exporter subunit [K02193; EC 7.6.2.5]
  yjgP (BWG_3967): conserved inner membrane protein [K07091]
  yjgQ (BWG_3968): conserved inner membrane protein [K11720]
  lptB (BWG_2903): predicted transporter subunit: ATP-binding component of ABC superfamily [K06861; EC 7.5.2.5]
  ftsX (BWG_3153): predicted transporter subunit: membrane component of ABC superfamily [K09811]
  ftsE (BWG_3154): predicted transporter subunit: ATP-binding component of ABC superfamily [K09812]
  msbA (BWG_0766): fused lipid transporter subunits of ABC superfamily: membrane component/ATP-binding component [K11085; EC 7.5.2.6]
  mdlA (BWG_0330): fused predicted multidrug transporter subunits of ABC superfamily: ATP-binding components [K18889]
  mdlB (BWG_0331): fused predicted multidrug transporter subunits of ABC superfamily: ATP-binding components [K18890]
  cydC (BWG_0738): fused cysteine transporter subunits of ABC superfamily: membrane component/ATP-binding component [K16012]
  cydD (BWG_0739): fused cysteine transporter subunits of ABC superfamily: membrane component/ATP-binding component [K16013]
  macB (BWG_0732): fused macrolide transporter subunits of ABC superfamily: ATP-binding component/membrane component [K05685; EC 7.6.2.-]
  yojI (BWG_1985): fused predicted multidrug transport subunits of ABC superfamily: membrane component/ATP-binding component [K06159]
  yddA (BWG_1317): fused predicted multidrug transporter subunits of ABC superfamily: membrane component/ATP-binding component [K02471]

Compounds on the reference map, across all species
Orthophosphate; L-Glutamate; D-Glucose; Heme; Manganese; Glycine; Zinc cation; L-Alanine; L-Lysine; L-Aspartate; Glutathione; Sulfate; L-Arginine; L-Glutamine; L-Serine; Copper; L-Ornithine; L-Phenylalanine; Urea; Nitrite; Sucrose; sn-Glycerol 3-phosphate; D-Fructose; Oligopeptide; Dipeptide; Choline; Glycerol; Biotin; D-Ribose; L-Leucine; Putrescine; L-Histidine; myo-Inositol; N-Acetyl-D-glucosamine; L-Proline; L-Amino acid; D-Mannose; Cobalt ion; D-Xylose; L-Valine; Cellobiose; L-Threonine; Maltose; Adenosine; Lactose; Nitrate; Taurine; Riboflavin; L-Arabinose; HCO3-; Nickel; Inosine; Uridine; Spermidine; Thiosulfate; Deoxyguanosine; D-Galacturonate; Lipopolysaccharide; Thiamine; Xylitol; Guanosine; Mannitol; L-Isoleucine; 5-Aminolevulinate; Pectate; Cytidine; Carnitine; L-Cystine; Raffinose; Erythritol; Deoxyuridine; Deoxyadenosine; Betaine; D-Sorbitol; D-Methionine; Phospholipid; Deoxycytidine; Choline sulfate; Cyclomaltodextrin; alpha,alpha-Trehalose; Orthophosphoric monoester; Hydroxyproline; Inositol 1-phosphate; 4-Trimethylammoniobutanoate; 4-Amino-5-hydroxymethyl-2-methylpyrimidine; Sodium cation; Cyanate; D-Allose; Phthalate; Xylobiose; Bacitracin; Chitobiose; Nopaline; D-Rhamnose; Xanthosine; Lipoprotein; Maltotriose; Maltodextrin; Oleandomycin; Isomaltotriose; Digalacturonate; 2-Aminoethylphosphonate; Galactose oligosaccharide; Methyl beta-D-galactoside; (E)-4-(Trimethylammonio)but-2-enoate; Octopine; Ciprofloxacin; Melibiose; Deoxyinosine; Vitamin B12; Fe(III)hydroxamate; Fe(III)dicitrate; Fe-enterobactin; Molybdate; Norfloxacin; Capsular polysaccharide; Lipo-oligosaccharide; Teichoic acid; Hemine; Sparfloxacin; Moxifloxacin; Polymyxin B; Colistin sulfate; Fe2+; Fe3+; Alkanesulfonate; Coelichelin; AI-2; Mannopine; Nickel(2+); N-Formyl-4-amino-5-aminomethyl-2-methylpyrimidine; alpha-1,5-L-Arabinobiose; alpha-1,5-L-Arabinotriose; alpha-1,5-L-Arabinotetraose; Aldotetraouronic acid; Tungstate; D-Galactofuranose; S-Methyl-L-cysteine; Maltotetraose
